L-aspartate degradation I in an organism or community that the file does not name
Subsystem of MAGs_co_8030 (ParkinsonLab/ChickenGIT_modeling), a genome-scale metabolic model of an organism or community that the file does not name. It holds 7 reactions and 1 gene.

reaction | equation | compartment | EC | gene rule | PMID
L-Aspartate:2-oxoglutarate aminotransferase | 2-Oxoglutarate + L-Aspartate <=> L-Glutamate + Oxaloacetate | cytosol | 2.6.1.1 | MAGs_co_8030_fna6_38294_37197 | -
L-Phenylalanine:2-oxoglutarate aminotransferase | 2-Oxoglutarate + L-Phenylalanine <=> L-Glutamate + Phenylpyruvate | cytosol | 2.6.1.1, 2.6.1.57, 2.6.1.27 | MAGs_co_8030_fna6_38294_37197 | -
L-Tyrosine:2-oxoglutarate aminotransferase | 2-Oxoglutarate + L-Tyrosine <=> L-Glutamate + p-hydroxyphenylpyruvate | cytosol | 2.6.1.1 | MAGs_co_8030_fna6_38294_37197 | -
L-Cysteine:2-oxoglutarate aminotransferase | 2-Oxoglutarate + L-Cysteine <=> L-Glutamate + Mercaptopyruvate | cytosol | 2.6.1.1 | MAGs_co_8030_fna6_38294_37197 | -
L-Cysteate:2-oxoglutarate aminotransferase | 2-Oxoglutarate + L-Cysteate <=> L-Glutamate + 3-Sulfopyruvate | cytosol | 2.6.1.1 | MAGs_co_8030_fna6_38294_37197 | -
3-Sulfino-L-alanine:2-oxoglutarate aminotransferase | 2-Oxoglutarate + 3-Sulfinoalanine <=> L-Glutamate + 3-Sulfinopyruvate | cytosol | 2.6.1.1 | MAGs_co_8030_fna6_38294_37197 | -
L-erythro-4-Hydroxyglutamate:2-oxoglutarate aminotransferase | 2-Oxoglutarate + (2S,4R)-2-amino-4-hydroxypentanedioate <=> L-Glutamate + (2R)-2-hydroxy-4-oxopentanedioate | cytosol | 2.6.1.1 | MAGs_co_8030_fna6_38294_37197 | -